Glycine and Serine Metabolism in an organism or community that the file does not name
Subsystem of GCF_902652195.1 (pascalaldo/bigg_models_data), a genome-scale metabolic model of an organism or community that the file does not name. It holds 9 reactions and 15 genes.
The model file names no subsystems; reactions are grouped by the subsystem or pathway that their identifiers have in BiGG, VMH, KEGG or MetaCyc, so a group may be only a fragment of its pathway.

1. D-serine dehydrogenase
   NADP+ + D-Serine <=> 2-Aminomalonate semialdehyde + H+ + NADPH  (cytosol)
   Genes: CLOINNGCF_902652195_21955

2. L-serine dehydrogenase, EC 1.1.1.276
   NADP+ + L-Serine <=> 2-Aminomalonate semialdehyde + H+ + NADPH  (cytosol)
   Genes: CLOINNGCF_902652195_21955

3. Glycerate kinase, EC 2.7.1.165, 2.7.1.31
   ATP + (R)-Glycerate => D-Glycerate 2-phosphate + ADP + H+  (cytosol)
   Genes: CLOINNGCF_902652195_03240

4. Homoserine dehydrogenase  NADH   irreversible, EC 1.1.1.3
   L-Aspartate 4-semialdehyde + H+ + NADH => L-Homoserine + NAD+  (cytosol)
   Genes: CLOINNGCF_902652195_21545

5. Phosphoglycerate dehydrogenase, EC 1.1.1.95
   3-Phospho-D-glycerate + NAD+ => 3-Phosphohydroxypyruvate + H+ + NADH  (cytosol)
   Genes: CLOINNGCF_902652195_04885 or CLOINNGCF_902652195_09540 or CLOINNGCF_902652195_11310 or CLOINNGCF_902652195_18730 or CLOINNGCF_902652195_20615 or (CLOINNGCF_902652195_13770 and CLOINNGCF_902652195_20615)

6. Phosphoserine transaminase, EC 2.6.1.52
   3-Phosphohydroxypyruvate + L-Glutamate => 2-Oxoglutarate + O-Phospho-L-serine  (cytosol)
   Genes: CLOINNGCF_902652195_04880

7. Phosphoserine phosphatase (L-serine), EC 3.1.3.3
   H2O + O-Phospho-L-serine => Phosphate + L-Serine  (cytosol)
   Genes: CLOINNGCF_902652195_00195

8. Glycine hydroxymethyltransferase, reversible, EC 2.1.2.1
   L-Serine + 5,6,7,8-Tetrahydrofolate <=> Glycine + H2O + 5,10-Methylenetetrahydrofolate  (cytosol)
   Genes: CLOINNGCF_902652195_11110

9. L-serine deaminase, EC 4.3.1.15, 4.3.1.17, 4.3.1.19
   L-Serine => Ammonium + Pyruvate  (cytosol)
   Genes: CLOINNGCF_902652195_00090 or CLOINNGCF_902652195_07325 or CLOINNGCF_902652195_09045

Genes: CLOINNGCF_902652195_21955, CLOINNGCF_902652195_11110, CLOINNGCF_902652195_03240, CLOINNGCF_902652195_21545, CLOINNGCF_902652195_04885, CLOINNGCF_902652195_09540, CLOINNGCF_902652195_11310, CLOINNGCF_902652195_18730, CLOINNGCF_902652195_20615, CLOINNGCF_902652195_13770, CLOINNGCF_902652195_04880, CLOINNGCF_902652195_00195, CLOINNGCF_902652195_00090, CLOINNGCF_902652195_07325, CLOINNGCF_902652195_09045